purine deoxyribonucleosides degradation II in an organism or community that the file does not name
Subsystem of YL27 (AGStecher/OMM12-Resource), a genome-scale metabolic model of an organism or community that the file does not name. It holds 11 reactions and 1 gene.

1. Adenosine:phosphate alpha-D-ribosyltransferase, EC 2.4.2.1
   Phosphate + Adenosine <-> Adenine + Ribose 1-phosphate  (cytosol)
   Genes: QQR08749_1

2. Deoxyadenosine:orthophosphate ribosyltransferase, EC 2.4.2.1
   Phosphate + Deoxyadenosine <-> Adenine + deoxyribose-1-phosphate  (cytosol)
   Genes: QQR08749_1

3. Deoxyguanosine:orthophosphate ribosyltransferase, EC 2.4.2.1
   Phosphate + Deoxyguanosine <-> Guanine + deoxyribose-1-phosphate  (cytosol)
   Genes: QQR08749_1

4. guanosine:phosphate alpha-D-ribosyltransferase, EC 2.4.2.1
   Phosphate + Guanosine <-> Ribose 1-phosphate + Guanine  (cytosol)
   Genes: QQR08749_1

5. inosine:phosphate alpha-D-ribosyltransferase, EC 2.4.2.1
   Phosphate + Inosine <-> Ribose 1-phosphate + HYXN  (cytosol)
   Genes: QQR08749_1

6. Deoxyinosine:orthophosphate ribosyltransferase, EC 2.4.2.1
   Phosphate + Deoxyinosine <-> HYXN + deoxyribose-1-phosphate  (cytosol)
   Genes: QQR08749_1

7. deoxyuridine:orthophosphate 2-deoxy-D-ribosyltransferase, EC 2.4.2.1
   Phosphate + Deoxyuridine <-> Uracil + deoxyribose-1-phosphate  (cytosol)
   Genes: QQR08749_1

8. purine-nucleoside:phosphate ribosyltransferase, EC 2.4.2.1
   Phosphate + Nebularine <-> Ribose 1-phosphate + Purine  (cytosol)
   Genes: QQR08749_1

9. N-Ribosylnicotinamide:orthophosphate ribosyltransferase, EC 2.4.2.1
   Phosphate + N-Ribosylnicotinamide -> H+ + Ribose 1-phosphate + Nicotinamide  (cytosol)
   Genes: QQR08749_1

10. Nicotinate D-ribonucleoside:orthophosphate ribosyltransferase, EC 2.4.2.1
   Phosphate + Nicotinate D-ribonucleoside -> H+ + Ribose 1-phosphate + Niacin  (cytosol)
   Genes: QQR08749_1

11. Xanthosine:orthophosphate ribosyltransferase, EC 2.4.2.1
   Phosphate + Xanthosine -> Ribose 1-phosphate + XAN  (cytosol)
   Genes: QQR08749_1